Cardiolipin Biosynthesis CL(i-15:0/i-16:0/i-22:0/25:0) (PW604643)

Organism: Bos taurus
Category: Metabolic
Propagated by homology from PW466426

Reactions among these elements
1. Dihydroxyacetone phosphate + NADH => Glycerol 3-phosphate + NAD; catalyst: Glycerol-3-phosphate dehydrogenase [NAD(+)], cytoplasmic (GPD1)
2. Isopentadecanoyl-CoA + Glycerol 3-phosphate => Coenzyme A + LysoPA(i-15:0/0:0); catalyst: Glycerol-3-phosphate acyltransferase

Proteins
Glycerol-3-phosphate dehydrogenase [NAD(+)], cytoplasmic (GPD1, Q5EA88); Glycerol-3-phosphate dehydrogenase [NAD(+)], cytoplasmic (GPD1, Q2HJE6); Phosphatidate cytidylyltransferase 2 (CDS2, A0JNC1); CDP-diacylglycerol--glycerol-3-phosphate 3-phosphatidyltransferase, mitochondrial (PGS1, Q2KJ28); Glycerol-3-phosphate acyltransferase; 1-Acyl-sn-glycerol-3-phosphate acyltransferase epsilon; Phosphatidylglycerophosphatase and protein-tyrosine phosphatase 1; Cardiolipin synthase

Genes in the diagram
GPAM, AGPAT4, PTPMT1, CRLS1

Metabolites
CDP-DG(i-15:0/i-16:0); Coenzyme A; Cytidine monophosphate; Cytidine triphosphate; Dihydroxyacetone phosphate; Glycerol 3-phosphate; Hydrogen Ion; Isohexadecanoyl-CoA; Isopentadecanoyl-CoA; LysoPA(i-15:0/0:0); NAD; NADH; PG(16:0/16:0); Phosphate; Pyrophosphate; Water

Description
Cardiolipin (CL) is an important component of the inner mitochondrial membrane where it constitutes about 20% of the total lipid composition. It is essential for the optimal function of numerous enzymes that are involved in mitochondrial energy metabolism (Wikipedia). Cardiolipin biosynthesis occurs mainly in the mitochondria, but there also exists an alternative synthesis route for CDP-diacylglycerol that takes place in the endoplasmic reticulum. This second route may supplement this pathway. All membrane-localized enzymes are coloured dark green in the image. First, dihydroxyacetone phosphate (or glycerone phosphate) from glycolysis is used by the cytosolic enzyme glycerol-3-phosphate dehydrogenase [NAD(+)] to synthesize sn-glycerol 3-phosphate. Second, the mitochondrial outer membrane enzyme glycerol-3-phosphate acyltransferase esterifies an acyl-group to the sn-1 position of sn-glycerol 3-phosphate to form 1-acyl-sn-glycerol 3-phosphate (lysophosphatidic acid or LPA). Third, the enzyme 1-acyl-sn-glycerol-3-phosphate acyltransferase converts LPA into phosphatidic acid (PA or 1,2-diacyl-sn-glycerol 3-phosphate) by esterifying an acyl-group to the sn-2 position of the glycerol backbone. PA is then transferred to the inner mitochondrial membrane to continue cardiolipin synthesis. Fourth, magnesium-dependent phosphatidate cytidylyltransferase catalyzes the conversion of PA into CDP-diacylglycerol. Fifth, CDP-diacylglycerol--glycerol-3-phosphate 3-phosphatidyltransferase synthesizes phosphatidylglycerophosphate (PGP). Sixth, phosphatidylglycerophosphatase and protein-tyrosine phosphatase dephosphorylates PGP to form phosphatidylglycerol (PG). Last, cardiolipin synthase catalyzes the synthesis of cardiolipin by transferring a phosphatidyl group from a second CDP-diacylglycerol to PG. It requires a divalent metal cation cofactor.